One subsystem of C_acetobutylicum (DriesClose/Validation-PaRMMoSaHN), a genome-scale metabolic model of an organism or community that the file does not name: 19 reactions and 9 genes.

- Pyruvate + CoA => Acetyl-CoA + Formate in the cytosol. Acetyl-CoA:formate C-acetyltransferase (EC 2.3.1.54), encoded by BCPNCO_05185. KEGG R00212; MetaNetX MNXR102514.
- NAD + Ethanol <=> H+ + NADH + Acetaldehyde in the cytosol. Ethanol:NAD+ oxidoreductase (EC 1.1.1.1), encoded by BCPNCO_17245 or BCPNCO_19285 or BCPNCO_19935. KEGG R00754; MetaNetX MNXR95725.
- NAD + Glycerol <=> H+ + NADH + D-Glyceraldehyde in the cytosol. Glycerol:NAD+ oxidoreductase (EC 1.1.1.1), encoded by BCPNCO_10105 or BCPNCO_17245 or BCPNCO_19285 or BCPNCO_19935. KEGG R01036; MetaNetX MNXR95709.
- NAD + Retinol <=> H+ + NADH + Retinal in the cytosol. Retinol:NAD+ oxidoreductase (EC 1.1.1.1), encoded by BCPNCO_17050 or BCPNCO_17245 or BCPNCO_19285 or BCPNCO_19935. KEGG R02124; MetaNetX MNXR103439.
- H+ + NADH + Propanal <=> NAD + Optal in the cytosol. Propane-1,3-diol:NAD+ 1-oxidoreductase (EC 1.1.1.1), encoded by BCPNCO_16855 or BCPNCO_16860 or BCPNCO_17245 or BCPNCO_19285 or BCPNCO_19415 or BCPNCO_19935. KEGG R02377; MetaNetX MNXR95727.
- NAD + 2-phenylethanol <=> H+ + NADH + alpha-Tolualdehyde in the cytosol. Phenylethylalcohol:NAD+ oxidoreductase (EC 1.1.1.1), encoded by BCPNCO_17245 or BCPNCO_19285 or BCPNCO_19935. KEGG R02611; MetaNetX MNXR95722.
- NAD + Tyrosol <=> H+ + NADH + 4-Hydroxyphenylacetaldehyde in the cytosol. 4-Hydroxyphenylethanol:NAD+ oxidoreductase (EC 1.1.1.1), encoded by BCPNCO_17245 or BCPNCO_19285 or BCPNCO_19935. KEGG R04304; MetaNetX MNXR108795.
- NAD + 5beta-Cholestane-3alpha,7alpha,26-triol <=> H+ + NADH + 3alpha,7alpha-Dihydroxy-5beta-cholestan-26-al in the cytosol. rxn03282 (EC 1.1.1.1), encoded by BCPNCO_17245 or BCPNCO_19285 or BCPNCO_19935. KEGG R04805; MetaNetX MNXR109129.
- NAD + 3,4-Dihydroxyphenylethyleneglycol <=> H+ + NADH + 3,4-Dihydroxymandelaldehyde in the cytosol. 3,4-Dihydroxyphenylethyleneglycol:NAD+ oxidoreductase (EC 1.1.1.1), encoded by BCPNCO_17245 or BCPNCO_19285 or BCPNCO_19935. KEGG R04880; MetaNetX MNXR94833.
- NAD + Isoamyl alcohol <=> H+ + NADH + 3-Methylbutanal in the cytosol. 3-Methylbutanol:NAD(P) oxidoreductase (EC 1.1.1.1), encoded by BCPNCO_17245 or BCPNCO_19285 or BCPNCO_19935. MetaNetX MNXR95720.
- NAD + 1-Naphthalenemethanol <=> H+ + NADH + 1-Naphthaldehyde in the cytosol. 1-hydroxymethylnaphthalene:NAD+ oxidoreductase (EC 1.1.1.1), encoded by BCPNCO_17245 or BCPNCO_19285 or BCPNCO_19935. KEGG R06917; MetaNetX MNXR110642.
- NAD + (2-Naphthyl)methanol <=> H+ + NADH + 2-Naphthaldehyde in the cytosol. (2-naphthyl)methanol:NAD+ oxidoreductase (EC 1.1.1.1), encoded by BCPNCO_17245 or BCPNCO_19285 or BCPNCO_19935. KEGG R06927; MetaNetX MNXR110652.
- CoA + 2-Oxobutyrate => Formate + Propionyl-CoA in the cytosol. propanoyl-CoA:formate C-propanoyltransferase (EC 2.3.1.54), encoded by BCPNCO_05185. KEGG R06987; MetaNetX MNXR102135.
- H+ + NADH + Chloral hydrate => H2O + NAD + Trichloroethanol in the cytosol. Trichloroethanol:NAD+ oxidoreductase (EC 1.1.1.1), encoded by BCPNCO_17245 or BCPNCO_19285 or BCPNCO_19935. KEGG R07105; MetaNetX MNXR110813.
- H+ + NADH + Aldophosphamide <=> NAD + Alcophosphamide in the cytosol. alcophosphamide:NAD+ oxidoreductase (EC 1.1.1.1), encoded by BCPNCO_17245 or BCPNCO_19285 or BCPNCO_19935. KEGG R08281; MetaNetX MNXR111836.
- NAD + 2-Phenyl-1,3-propanediol monocarbamate <=> H+ + NADH + 3-Carbamoyl-2-phenylpropionaldehyde in the cytosol. 2-phenyl-1,3-propanediol monocarbamate:NAD+ oxidoreductase (EC 1.1.1.1), encoded by BCPNCO_17245 or BCPNCO_19285 or BCPNCO_19935. KEGG R08306; MetaNetX MNXR111858.
- NAD + 4-Hydroxy-5-phenyltetrahydro-1,3-oxazin-2-one <=> H+ + NADH + 5-Phenyl-1,3-oxazinane-2,4-dione in the cytosol. 4-hydroxy-5-phenyltetrahydro-1,3-oxazin-2-one:NAD+ oxidoreductase (EC 1.1.1.1), encoded by BCPNCO_17245 or BCPNCO_19285 or BCPNCO_19935. KEGG R08310; MetaNetX MNXR111862.
- NAD + trans-3-Chloro-2-propene-1-ol <=> H+ + NADH + 3-Chloroallyl aldehyde in the cytosol. trans-3-Chloro-2-propene-1-ol:NAD+ oxidoreductase (EC 1.1.1.1), encoded by BCPNCO_17245 or BCPNCO_19285 or BCPNCO_19935. KEGG R05233; MetaNetX MNXR109409.
- NAD + cis-3-Chloro-2-propene-1-ol <=> H+ + NADH + cis-3-Chloroallyl aldehyde in the cytosol. cis-3-Chloro-2-propene-1-ol:NAD+ oxidoreductase (EC 1.1.1.1), encoded by BCPNCO_17245 or BCPNCO_19285 or BCPNCO_19935. KEGG R05234; MetaNetX MNXR109410.

Subsystem: pyruvate fermentation to ethanol I